One subsystem of AGORA2 Streptococcus agalactiae CCUG 47293, a genome-scale metabolic model of Streptococcus agalactiae CCUG 47293, version 2.01: 15 reactions and 26 genes.

1. Deoxyribokinase, EC 2.7.1.15
   ATP + 2-deoxy-D-ribose → 2-deoxy-D-ribose 5-phosphate(2-) + ADP + H+  (cytosol)
   Genes: SAG0076_RS117905 or WP_000065857.1
   Rhea 30874; KEGG R02750; MetaNetX MNXR97781

2. 2-Deoxy-D-ribose-5-phosphate acetaldehyde-lyase, EC 4.1.2.4
   2-deoxy-D-ribose 5-phosphate(2-) ⇌ Acetaldehyde + Glyceraldehyde 3-phosphate  (cytosol)
   Genes: SAG0076_RS119495
   MetaNetX MNXR50871

3. 2-dehydro-3-deoxy-D-gluconate-6-phosphate, EC 4.1.2.14
   2-Dehydro-3-deoxy-D-gluconate 6-phosphate ⇌ Glyceraldehyde 3-phosphate + Pyruvate  (cytosol)
   Genes: 1105268.3.1625_1.peg
   MetaNetX MNXR55318

4. Transaldolase, EC 2.2.1.2
   Glyceraldehyde 3-phosphate + Sedoheptulose 7-phosphate ⇌ D-Erythrose 4-phosphate + D-Fructose 6-phosphate  (cytosol)
   Genes: 1105268.3.1780_41.peg or 1105268.3.1856_41.peg
   KEGG R01827; MetaNetX MNXR104715

5. Sedoheptulose 1,7-bisphosphate D-glyceraldehyde-3-phosphate-lyase, EC 4.1.2.13
   Sedoheptulose 1,7-bisphosphate ⇌ Dihydroxyacetone phosphate + D-Erythrose 4-phosphate  (cytosol)
   Genes: SAG0076_RS117945
   MetaNetX MNXR2186

6. Transketolase, EC 2.2.1.1
   D-Erythrose 4-phosphate + D-xylulose 5-phosphate(2-) ⇌ D-Fructose 6-phosphate + Glyceraldehyde 3-phosphate  (cytosol)
   Genes: 1105268.3.1111_44.peg or 1105268.3.1112_43.peg or 1105268.3.1857_42.peg or 1105268.3.436_42.peg
   KEGG R01830; MetaNetX MNXR104869

7. Transketolase, EC 2.2.1.1
   alpha-D-Ribose 5-phosphate + D-xylulose 5-phosphate(2-) ⇌ Glyceraldehyde 3-phosphate + Sedoheptulose 7-phosphate  (cytosol)
   Genes: 1105268.3.1111_44.peg or 1105268.3.1112_43.peg or 1105268.3.1857_42.peg or 1105268.3.436_42.peg
   MetaNetX MNXR104868

8. ATPSedoheptulose 7-phosphate 1-phosphotransferase, EC 2.7.1.11
   ATP + Sedoheptulose 7-phosphate → ADP + H+ + Sedoheptulose 1,7-bisphosphate  (cytosol)
   Genes: SAG0076_RS113480 or SAG0076_RS111850
   MetaNetX MNXR4174

9. ATP:Sedoheptulose 1-Phosphotransferase, EC 2.7.1.3
   Sedoheptulose + ATP ⇌ Sedoheptulose 1-phosphate + ADP + H+  (cytosol)
   Genes: SAG0076_RS113525
   KEGG R03819

10. Ribokinase, EC 2.7.1.15
   ATP + D-ribose → ADP + H+ + alpha-D-Ribose 5-phosphate  (cytosol)
   Genes: SAG0076_RS117905 or WP_000065857.1
   MetaNetX MNXR103431

11. Phosphoribosylpyrophosphate Synthetase, EC 2.7.6.1
   ATP + alpha-D-Ribose 5-phosphate ⇌ AMP + H+ + 5-Phospho-alpha-D-ribose 1-diphosphate  (cytosol)
   Genes: SAG0076_RS116060 or SAG0076_RS113745
   MetaNetX MNXR103215

12. D-Ribulokinase, EC 2.7.1.47
   ATP + D-ribulose → ADP + H+ + D-ribulose 5-phosphate(2-)  (cytosol)
   Genes: WP_000280417.1 or SAG0076_RS113125

13. Ribulose 5-Phosphate 3-Epimerase, EC 5.1.3.1
   D-ribulose 5-phosphate(2-) ⇌ D-xylulose 5-phosphate(2-)  (cytosol)
   Genes: (SAG0076_RS111410 or WP_000106178.1 or SAG0076_RS111610) or (WP_000139158.1 or SAG0076_RS118605)
   KEGG R01529; MetaNetX MNXR104083

14. D-Xylulose 5-phosphate D-glyceraldehyde-3-phosphate-lyase, EC 4.1.2.22
   phosphate + D-xylulose 5-phosphate(2-) → Acetyl phosphate + Glyceraldehyde 3-phosphate + H2O  (cytosol)
   Genes: SAG0076_RS111715 or WP_001288405.1
   MetaNetX MNXR79509

15. Xylulokinase, EC 2.7.1.17
   ATP + D-xylulose → ADP + H+ + D-xylulose 5-phosphate(2-)  (cytosol)
   Genes: SAG0076_RS111735
   KEGG R01639; MetaNetX MNXR105255

Genes: SAG0076_RS117905, WP_000065857.1, SAG0076_RS119495, 1105268.3.1625_1.peg, SAG0076_RS117945, SAG0076_RS113525, SAG0076_RS113480, SAG0076_RS111850, SAG0076_RS116060, SAG0076_RS113745, WP_000280417.1, SAG0076_RS113125, SAG0076_RS111410, WP_000106178.1, SAG0076_RS111610, WP_000139158.1, SAG0076_RS118605, 1105268.3.1780_41.peg, 1105268.3.1856_41.peg, 1105268.3.1111_44.peg, 1105268.3.1112_43.peg, 1105268.3.1857_42.peg, 1105268.3.436_42.peg, SAG0076_RS111715, WP_001288405.1, SAG0076_RS111735

Subsystem: Pentose phosphate pathway